SRR9220522.asm1 (Gibbons-Lab/2021_microbiome_course_data): Transport, ABC system
Organism: an organism or community that the file does not name
5 reactions and 11 genes.
The model file names no subsystems; reactions are grouped by the subsystem or pathway that their identifiers have in BiGG, VMH, KEGG or MetaCyc, so a group may be only a fragment of its pathway.

1. GABA transport via ABC system  periplasm (4ABUTabcpp)
   4-Aminobutanoate [periplasm] + ATP [cytosol] + H2O [cytosol] => 4-Aminobutanoate [cytosol] + ADP [cytosol] + H+ [cytosol] + Phosphate [cytosol]
   Genes: k141_19_224

2. L Alaninylglutamate  LalaLglu  transport via ABC system  periplasm (ALAGLUabcpp)
   L-alanine-L-glutamate [periplasm] + ATP [cytosol] + H2O [cytosol] => L-alanine-L-glutamate [cytosol] + ADP [cytosol] + H+ [cytosol] + Phosphate [cytosol]
   Genes: (k141_10_14 and k141_17_121 and k141_17_89 and k141_19_339) or (k141_10_14 and k141_17_121 and k141_17_89 and k141_17_92 and k141_19_339) or (k141_10_14 and k141_17_121 and k141_17_89 and k141_19_339 and k141_20_61)

3. Phenylacetaldehyde transport via ABC system  periplasm (PACALtabcpp)
   ATP [cytosol] + H2O [cytosol] + Phenylacetaldehyde [periplasm] => ADP [cytosol] + H+ [cytosol] + Phenylacetaldehyde [cytosol] + Phosphate [cytosol]
   Genes: k141_6_14

4. Phenyl ethylamine transport via ABC system  periplasm (PEAtabcpp)
   ATP [cytosol] + H2O [cytosol] + Phenethylamine [periplasm] => ADP [cytosol] + H+ [cytosol] + Phenethylamine [cytosol] + Phosphate [cytosol]
   Genes: k141_6_14

5. Urea transport via ABC system (periplasm) (UREAabcpp)
   ATP [cytosol] + H2O [cytosol] + Urea [periplasm] => ADP [cytosol] + H+ [cytosol] + Phosphate [cytosol] + Urea [cytosol]
   Genes: k141_19_499 and k141_19_501 and k141_19_502
   Rhea 32803, 32804; MetaNetX MNXR105155

Genes: k141_19_224, k141_10_14, k141_17_121, k141_17_89, k141_19_339, k141_17_92, k141_20_61, k141_6_14, k141_19_499, k141_19_501, k141_19_502